KBase model GCF_000455605.1: Biotin metabolism
Organism: Flavobacterium indicum GPTSA100-9 = DSM 17447
3 reactions and 3 genes.
The model file names no subsystems; reactions are grouped by the subsystem or pathway that their identifiers have in BiGG, VMH, KEGG or MetaCyc, so a group may be only a fragment of its pathway.

1. 6-Carboxyhexanoyl-CoA:L-alanine C-carboxyhexanoyltransferase (decarboxylating), EC 2.3.1.47
   L-Alanine + H+ + Pimeloyl-CoA → CoA + CO2 + 8-Amino-7-oxononanoate  (cytosol)
   Genes: KQS_RS12465

2. S-Adenosyl-L-methionine:8-amino-7-oxononanoate aminotransferase, EC 2.6.1.62
   S-Adenosyl-L-methionine + 8-Amino-7-oxononanoate ⇌ 7-8-Diaminononanoate + S-Adenosyl-4-methylthio-2-oxobutanoate  (cytosol)
   Genes: KQS_RS12440

3. 7,8-Diaminononanoate:carbon-dioxide cyclo-ligase, EC 6.3.3.3
   ATP + CO2 + 7-8-Diaminononanoate → ADP + Phosphate + 3 H+ + Dethiobiotin  (cytosol)
   Genes: KQS_RS12445